Reactions with no subsystem in Escherichia coli KTE177
Subsystem of AGORA2 Escherichia coli KTE177, a genome-scale metabolic model of Escherichia coli KTE177, version 2.01. It holds 41 reactions and 20 genes.

1. ATP synthase (four protons for one ATP), periplasmatic
   ADP [cytosol] + 4 H+ [periplasm] + phosphate [cytosol] => ATP [cytosol] + H2O [cytosol] + 3 H+ [cytosol]

2. cytochrome oxidase bd (ubiquinol-8: 2 protons), periplasmatic
   2 H+ [cytosol] + 0.5 O2 [cytosol] + Ubiquinol-8 [cytosol] => H2O [cytosol] + 2 H+ [periplasm] + Ubiquinone-8 [cytosol]

3. formate dehydrogenase (quinone-8: 2 protons), periplasmatic
   Formate [cytosol] + 3 H+ [cytosol] + Ubiquinone-8 [cytosol] => CO2 [cytosol] + 2 H+ [periplasm] + Ubiquinol-8 [cytosol]

4. FMNH2-dependent monooxygenase, EC 1.14.14.5
   Reduced FMN + Isethionic acid + O2 => FMN + glycolaldehyde + H2O + H+ + Sulfite  (cytosol)
   Genes: WP_000055959.1 or WKU_RS18625
   MetaNetX MNXR82815

5. FMNH2-dependent monooxygenase (methanesulfonate), EC 1.14.14.34, 1.14.14.5, 1.14.14.
   Reduced FMN + methanesulfonate + O2 => formaldehyde + FMN + H2O + H+ + Sulfite  (cytosol)
   Genes: WP_000055959.1 or WKU_RS18625
   MetaNetX MNXR82816

6. FMNH2-dependent monooxygenase (ethanesulfonate)
   ethanesulfonate + Reduced FMN + O2 => Acetaldehyde + FMN + H2O + H+ + Sulfite  (cytosol)
   Genes: WP_000055959.1 or WKU_RS18625
   MetaNetX MNXR82817

7. FMNH2-dependent monooxygenase (butanesulfonate), EC 1.14.14.5
   butanesulfonate + Reduced FMN + O2 => Butanal + FMN + H2O + H+ + Sulfite  (cytosol)
   Genes: WKU_RS18625 or WP_000055959.1
   MetaNetX MNXR82818

8. FMN-dependent monooxygenase (hexanesulfonate)
   Reduced FMN + hexanesulfonate + O2 => FMN + H2O + H+ + hexanal + Sulfite  (cytosol)
   Genes: WKU_RS18625 or WP_000055959.1
   MetaNetX MNXR94327

9. FMNH2-dependent monooxygenase (sulfoacetate)
   Reduced FMN + O2 + sulfoacetate => FMN + glyoxylate + H2O + H+ + Sulfite  (cytosol)
   Genes: WP_000055959.1 or WKU_RS18625
   MetaNetX MNXR82820

10. Fe2 NAD oxidoreductase
   2 Fe2+ + H+ + NAD+ <=> 2 Fe3+ + NADH  (cytosol)
   Genes: WKU_RS19280
   MetaNetX MNXR7459

11. bio1
   0.0030965 10-Formyltetrahydrofolate + 0.0030965 2-Demethylmenaquinone 8 + 0.0030965 5-Methyltetrahydrofolate + 0.0030965 acyl carrier protein + 0.025011 Peptidoglycan polymer (n subunits) + 0.0030965 Adenosylcobalamin + 0.42793 L-alanine + 0.0030965 S-Adenosyl-L-methionine + 0.2467 L-arginine + 0.20083 L-asparagine + 0.20083 L-aspartate + 40.1102 ATP + 0.0030965 calcium(2+) + 0.0030965 Chloride + 0.010648 cardiolipin (tetraoctadecanoyl, n-C18:0) + 0.010648 cardiolipin (14-methyl-hexadecanoyl, anteiso-C17) + 0.010648 cardiolipin (15-methyl-hexadecanoyl, iso-C17) + 0.0030965 CoA + 0.0030965 Co2+ + 0.025011 core oligosaccharide lipid A + 0.084104 CTP + 0.0030965 Cu2+ + 0.076147 L-cysteine + 0.015828 dATP + 0.016213 dCTP + 0.016213 dGTP + DNA replication + 0.02504 dTDP-L-rhamnose + 0.015828 dTTP + 0.0030965 FAD + 0.0030965 Fe2+ + 0.0030965 Fe3+ + 0.21909 L-glutamine + 0.21909 L-glutamate + 0.50987 Glycine + 0.0030965 Reduced glutathione + 0.13541 GTP + 35.5403 H2O + 0.079264 L-histidine + 0.2418 L-isoleucine + 0.0030965 potassium + 0.02504 KDO(2)-lipid IV(A) with laurate + 0.37539 L-leucine + 0.28544 L-lysine + 0.1278 L-methionine + 0.0030965 magnesium + 0.0030965 Mn2+ + 0.0030965 Menaquinone 8 + 0.0030965 NAD+ + 0.0030965 NADP+ + 0.010648 phosphatidylethanolamine (dioctadecanoyl, n-C18:0) + 0.010648 Phosphatidylethanolamine (14-methyl-hexadecanoyl, anteiso-C17) + 0.010648 Phosphatidylethanolamine (15-methyl-hexadecanoyl, iso-C17) + 0.010648 Phosphatidylglycerol (dioctadecanoyl, n-C18:0) + 0.010648 Phosphatidylglycerol (14-methyl-hexadecanoyl, anteiso-C17) + 0.010648 Phosphatidylglycerol (15-methyl-hexadecanoyl, iso-C17) + 0.15452 L-phenylalanine + 0.0030965 Protoheme + 0.18435 L-proline + Protein biosynthesis + 0.0030965 Putrescine + 0.0030965 Pyridoxal 5-phosphate + 0.0030965 Ubiquinone-8 + 0.0030965 Riboflavin + RNA transcription + 0.17946 L-serine + 0.0030965 Siroheme + 0.0030965 sulfate + 0.0030965 Spermidine + 0.0030965 5,6,7,8-Tetrahydrofolate + 0.0030965 Thiamine diphosphate + 0.21107 L-threonine + 0.047202 L-tryptophan + 0.12068 L-tyrosine + 0.025011 Undecaprenyl diphosphate + 0.090832 UTP + 0.35223 L-valine + 0.0030965 Zinc => 0.025011 Peptidoglycan polymer (n-1 subunits) + 40 ADP + 0.0030965 apoprotein + Produced biomass + 0.0030965 Cobinamide + 0.0030965 5,6-Dimethylbenzimidazole + 40 H+ + 39.9969 phosphate + 0.4846 Diphosphate  (cytosol)

12. flavin reductase (NAD), EC 1.5.1.36, 1.5.1.41
   H+ + NADH + Riboflavin => NAD+ + Reduced riboflavin  (cytosol)
   Genes: WKU_RS20820
   MetaNetX MNXR82867

13. frdo, EC 1.18.1.2
   Reduced ferredoxin + NADP+ => Oxidized ferredoxin + H+ + NADPH  (cytosol)
   Genes: WP_001287010.1 or WKU_RS03310 or WP_000796330.1

14. hydrogen:ferredoxin oxidoreductase, EC 1.12.7.2
   Reduced ferredoxin => Oxidized ferredoxin + Hydrogen  (cytosol)

15. hydrogenase (ubiquinone-8: 2 protons), periplasmatic
   Hydrogen [cytosol] + 2 H+ [cytosol] + Ubiquinone-8 [cytosol] => 2 H+ [periplasm] + Ubiquinol-8 [cytosol]

16. Hydrogenase (menaquinone8: 2 protons), periplasmatic
   Hydrogen [cytosol] + 2 H+ [cytosol] + Menaquinone 8 [cytosol] => 2 H+ [periplasm] + Menaquinol 8 [cytosol]

17. Cytochrome oxidase, proton pump (Menaquinol), periplasmatic
   4 H+ [cytosol] + Menaquinol 8 [cytosol] + 0.5 O2 [cytosol] => H2O [cytosol] + 4 H+ [periplasm] + Menaquinone 8 [cytosol]

18. NADH dehydrogenase (menaquinone-8 & 0 protons), EC 1.6.5.3
   H+ + Menaquinone 8 + NADH => Menaquinol 8 + NAD+  (cytosol)
   Genes: WP_000211045.1 or WKU_RS17875
   MetaNetX MNXR83428

19. cytochrome oxidase bd (menaquinol-8: 2 protons), periplasmatic
   2 H+ [cytosol] + Menaquinol 8 [cytosol] + 0.5 O2 [cytosol] => H2O [cytosol] + 2 H+ [periplasm] + Menaquinone 8 [cytosol]

20. Dimethyl sulfoxide reductase (Menaquinol 8), EC 1.8.5.3
   Dimethyl sulfoxide + Menaquinol 8 => Dimethyl sulfide + H2O + Menaquinone 8  (cytosol)
   Genes: WKU_RS18820 and WKU_RS18815 and WKU_RS18825
   MetaNetX MNXR26703

21. Dimethyl sulfoxide reductase (Menaquinol), periplasmatic
   Dimethyl sulfoxide [periplasm] + Menaquinol 8 [cytosol] => Dimethyl sulfide [periplasm] + H2O [periplasm] + Menaquinone 8 [cytosol]

22. Ammonia-forming cytochrome c nitrite reductase, periplasmic (Menaquinol), periplasmatic
   2 H+ [periplasm] + 3 Menaquinol 8 [cytosol] + Nitrite [periplasm] => 2 H2O [periplasm] + 3 Menaquinone 8 [cytosol] + Ammonium [periplasm]

23. Nitrate reductase (Menaquinol-8), periplasmatic
   2 H+ [cytosol] + Menaquinol 8 [cytosol] + Nitrate [cytosol] => H2O [cytosol] + 2 H+ [periplasm] + Menaquinone 8 [cytosol] + Nitrite [cytosol]

24. nitrite Reductase (NADH), EC 1.7.1.15
   5 H+ + 3 NADH + Nitrite => 2 H2O + 3 NAD+ + Ammonium  (cytosol)
   Genes: 1169402.3.3616_50.peg
   MetaNetX MNXR83471

25. Nitrite reductase (NADP), EC 1.7.1.4
   5 H+ + 3 NADPH + Nitrite => 2 H2O + 3 NADP+ + Ammonium  (cytosol)
   Genes: 1169402.3.3616_50.peg
   MetaNetX MNXR83472

26. Cytochrome c nitrite reductase, EC 1.7.2.2
   6 Ferricytochrome c + 2 H2O + Ammonium <=> 6 Ferrocytochrome C + 8 H+ + Nitrite  (cytosol)
   Genes: WKU_RS27015 or WKU_RS02570
   MetaNetX MNXR93873

27. Respiratory nitrate reductase, periplasmic (Menaquinol), periplasmatic
   Menaquinol 8 [cytosol] + Nitrate [periplasm] => H2O [periplasm] + Menaquinone 8 [cytosol] + Nitrite [periplasm]

28. Ammonia-forming cytochrome c nitrite reductase, periplasmic (Ubiquinol), periplasmatic
   2 H+ [periplasm] + Nitrite [periplasm] + 3 Ubiquinol-8 [cytosol] => 2 H2O [periplasm] + Ammonium [periplasm] + 3 Ubiquinone-8 [cytosol]

29. Trimethylamine N-oxide reductase (menaquinol 8), EC 1.6.6.9
   H+ + Menaquinol 8 + Trimethylamine N-oxide => H2O + Menaquinone 8 + trimethylamine  (cytosol)
   Genes: WKU_RS18815 and WKU_RS18820 and WKU_RS18825
   MetaNetX MNXR26708

30. Trimethylamine N-oxide reductase menaquinol 8 (extracellular) irreversible, periplasmatic
   H+ [periplasm] + Menaquinol 8 [cytosol] + Trimethylamine N-oxide [periplasm] => H2O [periplasm] + Menaquinone 8 [cytosol] + trimethylamine [periplasm]

31. Trimethylamine N-oxide reductase demethylmenaquinol 8 (extracellular), periplasmatic
   2-Demethylmenaquinol 8 [cytosol] + H+ [periplasm] + Trimethylamine N-oxide [periplasm] <=> 2-Demethylmenaquinone 8 [cytosol] + H2O [periplasm] + trimethylamine [periplasm]

32. Hydrogenase (Demethylmenaquinone-8: 2 protons), EC 1.12.99.6
   2-Demethylmenaquinone 8 + Hydrogen => 2-Demethylmenaquinol 8  (cytosol)
   Genes: (WKU_RS08000 or WKU_RS18470) and (WKU_RS07985 or WKU_RS18475)
   MetaNetX MNXR69268

33. Dimethyl sulfoxide reductase (Demethylmenaquinol 8), EC 1.8.5.3
   2-Demethylmenaquinol 8 + Dimethyl sulfoxide => 2-Demethylmenaquinone 8 + Dimethyl sulfide + H2O  (cytosol)
   Genes: WKU_RS18815 and WKU_RS18820 and WKU_RS18825
   MetaNetX MNXR26772

34. NADH dehydrogenase (demethylmenaquinone-8 & 0 protons), EC 1.6.5.3
   2-Demethylmenaquinone 8 + H+ + NADH => 2-Demethylmenaquinol 8 + NAD+  (cytosol)
   Genes: WP_000211045.1 or WKU_RS17875
   MetaNetX MNXR26765

35. Dimethyl sulfoxide reductase (2-demethylmenaquinone), periplasmatic
   2-Demethylmenaquinol 8 [cytosol] + Dimethyl sulfoxide [periplasm] => 2-Demethylmenaquinone 8 [cytosol] + Dimethyl sulfide [periplasm] + H2O [periplasm]

36. Trimethylamine N-oxide reductase (demethylmenaquinol 8), EC 1.6.6.9
   2-Demethylmenaquinol 8 + H+ + Trimethylamine N-oxide => 2-Demethylmenaquinone 8 + H2O + trimethylamine  (cytosol)
   Genes: WKU_RS18825 and WKU_RS18815 and WKU_RS18820
   MetaNetX MNXR26771

37. NADH dehydrogenase (ubiquinone-8 ), EC 1.6.5.3
   H+ + NADH + Ubiquinone-8 => NAD+ + Ubiquinol-8  (cytosol)
   Genes: WP_000211045.1 or WKU_RS17875
   MetaNetX MNXR83430

38. NADH dehydrogenase (ubiquinone-8 & 3.5 protons), periplasmatic
   4.5 H+ [cytosol] + NADH [cytosol] + Ubiquinone-8 [cytosol] => 3.5 H+ [periplasm] + NAD+ [cytosol] + Ubiquinol-8 [cytosol]

39. Nitrate reductase (Ubiquinol-8), periplasmatic
   2 H+ [cytosol] + Nitrate [cytosol] + Ubiquinol-8 [cytosol] => H2O [cytosol] + 2 H+ [periplasm] + Nitrite [cytosol] + Ubiquinone-8 [cytosol]

40. Respiratory nitrate reductase, periplasmic (Ubiquinol), periplasmatic
   Nitrate [periplasm] + Ubiquinol-8 [cytosol] => H2O [periplasm] + Nitrite [periplasm] + Ubiquinone-8 [cytosol]

41. sn-glycerol 3-phosphate:quinone oxidoreductase
   Glycerol 3-phosphate + Chinone <=> Dihydroxyacetone phosphate + Hydroquinone  (cytosol)
   Genes: WP_000448129.1

Genes: WKU_RS18820, WKU_RS18815, WKU_RS18825, WP_000055959.1, WKU_RS18625, WKU_RS19280, WKU_RS20820, WP_001287010.1, WKU_RS03310, WP_000796330.1, WKU_RS08000, WKU_RS18470, WKU_RS07985, WKU_RS18475, WP_000211045.1, WKU_RS17875, 1169402.3.3616_50.peg, WKU_RS27015, WKU_RS02570, WP_000448129.1